Lactobacillus casei (jmcamza/biotech-strains-gems): Reactions with no subsystem
Organism: Lacticaseibacillus casei
13 reactions and 8 genes.

reaction | equation | compartment | EC | gene rule | PMID
FLDO: NAD(P)H-flavin oxidoreductase | Reduced FMN + Nicotinamide adenine dinucleotide phosphate -> FMN + H+ + Nicotinamide adenine dinucleotide phosphate - reduced | cytosol | 1.5.1.39 | - | -
HMGCOASi: Hydroxymethylglutaryl CoA synthase (ir) | Acetoacetyl-CoA + Acetyl-CoA + H2O -> Coenzyme A + H+ + Hydroxymethylglutaryl CoA C27H39N7O20P3S | cytosol | 2.3.3.10 | WP_087912348.1 | -
HMGCOARi: Hydroxymethylglutaryl CoA reductase (ir) | 2 H+ + 2 Nicotinamide adenine dinucleotide phosphate - reduced + Hydroxymethylglutaryl CoA C27H39N7O20P3S -> Coenzyme A + 2 Nicotinamide adenine dinucleotide phosphate + R Mevalonate | cytosol | 1.1.1.34 | WP_087912349.1 | -
ICH: IMP cyclohydrolase | 5-Formamido-1-(5-phospho-D-ribosyl)imidazole-4-carboxamide -> H2O + IMP | cytosol | 3.5.4.10 | WP_087912326.1 | -
KARA1i: Acetohydroxy acid isomeroreductase | (S)-2-Acetolactate + H+ + Nicotinamide adenine dinucleotide phosphate - reduced -> (R)-2,3-Dihydroxy-3-methylbutanoate + Nicotinamide adenine dinucleotide phosphate | cytosol | 1.1.1.86 | - | -
MMSAD1_1: Methylmalonate semialdehyde dehydrogenase | Coenzyme A + Nicotinamide adenine dinucleotide + 2R 2 Methyl 3 oxopropanoate -> CO2 + Nicotinamide adenine dinucleotide - reduced + Propanoyl-CoA | cytosol | - | WP_087911377.1 | -
NCTPPRT: Nicotinate phosphoribosyltransferase | Nicotinate D-ribonucleotide + Diphosphate <-> H+ + Nicotinate + 5-Phospho-alpha-D-ribose 1-diphosphate | cytosol | - | WP_087913275.1 | -
PGM_1: Phosphoglycerate mutase | 3-Phospho-D-glycerate <-> D-Glycerate 2-phosphate | cytosol | 5.4.2.12 | WP_087912070.1 | -
SCYSSL_1: SCYSSL | 2 Reduced glutathione + S-Sulfo-L-cysteine <-> L-Cysteine + Oxidized glutathione + H+ + Sulfite | cytosol | - | - | -
Growth: Biomass reaction | 0.000223 10-Formyltetrahydrofolate + 0.513689 L-Alanine + 0.000223 S-Adenosyl-L-methionine + 0.295792 L-Arginine + 0.241055 L-Asparagine + 0.241055 L-Aspartate + 54.1248 ATP + 0.005205 Calcium + 0.005205 Chloride + 0.000576 Coenzyme A + 0.0001 Co2+ + 0.133508 CTP + 0.000709 Cu2+ + 0.09158 L-Cysteine + 0.026166 DATP + 0.027017 DCTP + 0.027017 DGTP + 0.026166 DTTP + 0.000223 Flavin adenine dinucleotide oxidized + 0.006715 Fe2+ + 0.007808 Fe3+ + 0.26316 L-Glutamine + 0.26316 L-Glutamate + 0.612638 Glycine + 0.001 Glycerol teichoic acid n45 unlinked unsubstituted + 0.001 Glycerol teichoic acid n45 unlinked D ala substituted + 0.001 Glycerol teichoic acid n45 unlinked glucose substituted + 0.215096 GTP + 48.6015 H2O + 0.094738 L-Histidine + 0.290529 L-Isoleucine + 0.195193 Potassium + 0.450531 L-Leucine + 5e-05 Lipoteichoic acid n24 linked glucose substituted + 5e-05 Lipoteichoic acid n24 linked N acetyl D glucosamine + 5e-05 Lipoteichoic acid n24 linked D alanine substituted + 5e-05 Lipoteichoic acid n24 linked unsubstituted + 0.343161 L-Lysine + 0.153686 L-Methionine + 0.008675 Magnesium + 0.000223 5,10-Methylenetetrahydrofolate + 0.000691 Mn2+ + 0.0001 Menaquinol 8 + 0.001831 Nicotinamide adenine dinucleotide + 0.000447 Nicotinamide adenine dinucleotide phosphate + 0.01 Peptidoglycan subunit of Bacillus subtilis + 0.185265 L-Phenylalanine + 0.221055 L-Proline + 0.000223 Pyridoxal 5'-phosphate + 0.000223 Riboflavin + 0.215792 L-Serine + 0.004338 Sulfate + 0.000223 5,6,7,8-Tetrahydrofolate + 0.000223 Thiamine diphosphate + 0.253687 L-Threonine + 0.056843 L-Tryptophan + 0.137896 L-Tyrosine + 0.144104 UTP + 0.423162 L-Valine + 0.000341 Zinc -> 53.95 ADP + 53.95 H+ + 53.9457 Phosphate + 0.773903 Diphosphate | cytosol | - | - | -
CYSTGL_1: Cystathionine g lyase | H2O + L Cystathionine -> 2-Oxobutanoate + L-Cysteine + Ammonium | cytosol | - | WP_087913041.1 | -
CYSTL_1: Cystathionine b lyase | H2O + L Cystathionine -> L-Homocysteine + Ammonium + Pyruvate | cytosol | - | WP_087911264.1 | -
CYSTS_2: Cystathionine b synthase | L-Homocysteine + L-Serine -> H2O + L Cystathionine | cytosol | - | - | -

Genes: WP_087913041.1, WP_087911264.1, WP_087912349.1, WP_087912348.1, WP_087912326.1, WP_087911377.1, WP_087913275.1, WP_087912070.1